One subsystem of bin60.mdl (vicru93/Community-scale-metabolic-modelling-in-AD), a genome-scale metabolic model of an organism or community that the file does not name: 3 reactions and 8 genes.
The model file names no subsystems; reactions are grouped by the subsystem or pathway that their identifiers have in BiGG, VMH, KEGG or MetaCyc, so a group may be only a fragment of its pathway.

reaction | equation | compartment | EC | gene rule | PMID
(3R)-3-Hydroxybutanoyl-CoA hydro-lyase | (R)-3-Hydroxybutanoyl-CoA <-> H2O + Crotonyl-CoA | cytosol | 4.2.1.55 | bin60.fa_assembly.RAST.CDS.441_mRNA and bin60.fa_assembly.RAST.CDS.441 | -
aldehyde dehydrogenase (glyoxylate, NAD) | H2O + NAD + Glyoxalate <-> NADH + 2 H+ + Oxalate | cytosol | - | bin60.fa_assembly.RAST.CDS.332 and bin60.fa_assembly.RAST.CDS.332_mRNA | -
Formate:NAD+ oxidoreductase | NAD + Formate -> NADH + CO2 | cytosol | 1.17.1.9, 1.2.1.2 | bin60.fa_assembly.RAST.CDS.1108 and bin60.fa_assembly.RAST.CDS.319 and bin60.fa_assembly.RAST.CDS.1107 and bin60.fa_assembly.RAST.CDS.318 | -

Genes: bin60.fa_assembly.RAST.CDS.441_mRNA, bin60.fa_assembly.RAST.CDS.441, bin60.fa_assembly.RAST.CDS.332, bin60.fa_assembly.RAST.CDS.332_mRNA, bin60.fa_assembly.RAST.CDS.1108, bin60.fa_assembly.RAST.CDS.319, bin60.fa_assembly.RAST.CDS.1107, bin60.fa_assembly.RAST.CDS.318

Subsystem: Glyoxylate and dicarboxylate metabolism